Lactobacillus reuteri strain I49 (Tjmoutinho/Lactobacillus), a genome-scale metabolic model of Limosilactobacillus reuteri: subsystems with one or two reactions
The model file names no subsystems; reactions are grouped by the subsystem or pathway that their identifiers have in BiGG, VMH, KEGG or MetaCyc, so a group may be only a fragment of its pathway.

1. beta-D-Galactosyl-1,4-beta-D-glucosylceramide galactohydrolase, EC 3.2.1.23
   H2O + LacCer <-> Galactose + Glucocerebroside  (cytosol)
   Genes: 1598_._258_._peg_._781
2. beta-D-Galactosyl-1,4-beta-D-glucosylceramide galactohydrolase, EC 3.2.1.23
   H2O + LacCer <-> beta D-Galactose + Glucocerebroside  (cytosol)
   Genes: 1598_._258_._peg_._781
Subsystem: Sphingolipid metabolism

1. Isochorismate pyruvate-hydrolase, EC 3.3.2.1
   H2O + Isochorismate -> Pyruvate + 2,3-Dihydroxy-2,3-dihydrobenzoate  (cytosol)
   Genes: 1598_._258_._peg_._1073
Subsystem: Biosynthesis of siderophore group nonribosomal peptides

1. (S)-3-Hydroxybutanoyl-CoA:NADP+ oxidoreductase, EC 1.1.1.157
   NADP + (S)-3-Hydroxybutyryl-CoA <-> NADPH + H+ + Acetoacetyl-CoA  (cytosol)
   Genes: 1598_._258_._peg_._1728 or 1598_._258_._peg_._1728
2. 4-Carboxymuconolactone carboxy-lyase, EC 4.1.1.44
   H+ + 4-Carboxymuconolactone -> CO2 + 3-oxoadipate-enol-lactone  (cytosol)
   Genes: 1598_._258_._peg_._1556
Subsystem: Benzoate degradation

1. trans-2-Methyl-5-isopropylhexa-2,5-dienal dehydrogenase, EC 1.2.1.-
   H2O + NAD + trans-2-Methyl-5-isopropylhexa-2,5-dienal <-> NADH + 2 H+ + trans-2-Methyl-5-isopropylhexa-2,5-dienoic acid  (cytosol)
   Genes: 1598_._258_._peg_._342
2. cis-2-Methyl-5-isopropylhexa-2,5-dienal dehydrogenase, EC 1.2.1.-
   H2O + NAD + cis-2-Methyl-5-isopropylhexa-2,5-dienal <-> NADH + 2 H+ + cis-2-Methyl-5-isopropylhexa-2,5-dienoic acid  (cytosol)
   Genes: 1598_._258_._peg_._342
Subsystem: Limonene and pinene degradation

1. S-ribosylhomocysteine lyase, EC 4.4.1.21
   S-Ribosylhomocysteine -> Homocysteine + 4-5-dihydroxy-2-3-pentanedione  (cytosol)
   Genes: 1598_._258_._peg_._1245
Subsystem: S-adenosyl-L-methionine cycle I

1. ATP:D-fructose-6-phosphate 1-phosphotransferase, EC 2.7.1.11
   ATP + D-fructose-6-phosphate <-> ADP + H+ + D-fructose-1,6-bisphosphate  (cytosol)
   Genes: 1598_._258_._peg_._1138 or 1598_._258_._peg_._942
2. D-fructose-1,6-bisphosphate D-glyceraldehyde-3-phosphate-lyase (glycerone-phosphate-forming), EC 4.1.2.13
   D-fructose-1,6-bisphosphate <-> Glycerone-phosphate + Glyceraldehyde3-phosphate  (cytosol)
   Genes: 1598_._258_._peg_._1857
Subsystem: Methane metabolism

1. acetyl-CoA:oxaloacetate C-acetyltransferase [(pro-S)-carboxymethyl-forming, ADP-phosphorylating], EC 2.3.3.8
   ATP + CoA + Citrate <-> ADP + Phosphate + Acetyl-CoA + Oxaloacetate  (cytosol)
   Genes: 1598_._258_._peg_._647
2. (S)-malate hydro-lyase (fumarate-forming), EC 4.2.1.2
   L-Malate <-> H2O + Fumarate  (cytosol)
   Genes: 1598_._258_._peg_._1170
Subsystem: Citrate cycle (TCA cycle)

1. diphosphate phosphohydrolase, EC 3.6.1.1
   H2O + PPi -> 2 Phosphate + H+  (cytosol)
   Genes: 1598_._258_._peg_._493
Subsystem: (aminomethyl)phosphonate degradation

1. D-erythrose 4-phosphate:NAD+ oxidoreductase, EC 1.2.1.72
   H2O + NAD + D-Erythrose4-phosphate -> NADH + 2 H+ + 4-Phosphoerythronate  (cytosol)
   Genes: 1598_._258_._peg_._91
2. Pyridoxal 5-phosphate synthase
   L-Glutamine + Glyceraldehyde3-phosphate + D-Ribulose5-phosphate -> 3 H2O + Phosphate + Pyridoxal phosphate + L-Glutamate + H+  (cytosol)
Subsystem: Vitamin B6 metabolism

1. CTP:ethanolamine-phosphate cytidylyltransferase, EC 2.7.7.14
   CTP + Ciliatine <-> PPi + H+ + CMPciliatine  (cytosol)
   Genes: 1598_._258_._peg_._893
Subsystem: Phosphonate and phosphinate metabolism

1. galactarate hydro-lyase (5-dehydro-4-deoxy-D-glucarate-forming), EC 4.2.1.42
   D-Mucic acid -> H2O + 5-Dehydro-4-deoxy-D-glucarate  (cytosol)
   Genes: 1598_._258_._peg_._1011 or 1598_._258_._peg_._741
2. rxn07493, EC 2.7.7.-, 2.7.7.69
   Phosphate + H+ + GDP-L-galactose <-> GDP + L-Galactose 1-phosphate  (cytosol)
   Genes: 1598_._258_._peg_._475
Subsystem: Ascorbate and aldarate metabolism

1. ATP:acetate phosphotransferase, EC 2.7.2.1, 2.7.2.15
   ATP + Acetate <-> ADP + Acetylphosphate  (cytosol)
   Genes: 1598_._258_._peg_._1363 or 1598_._258_._peg_._281
2. acetyl-CoA:phosphate acetyltransferase, EC 2.3.1.8
   Phosphate + Acetyl-CoA <-> CoA + Acetylphosphate  (cytosol)
   Genes: 1598_._258_._peg_._103
Subsystem: Taurine and hypotaurine metabolism

1. 1D-myo-Inositol 1-phosphate phosphohydrolase, EC 3.1.3.25
   H2O + Inositol 1-phosphate -> Phosphate + L-Inositol  (cytosol)
   Genes: 1598_._258_._peg_._361
2. 1D-myo-Inositol 4-phosphate phosphohydrolase, EC 3.1.3.25
   H2O + Inositol 4-phosphate -> Phosphate + L-Inositol  (cytosol)
   Genes: 1598_._258_._peg_._361
Subsystem: Inositol phosphate metabolism

1. N-(D-1-carboxyethyl)-beta-alanine:NAD+ oxidoreductase (beta-alanine-forming), EC 1.5.1.26
   H2O + NAD + beta-Alanopine <-> NADH + Pyruvate + H+ + beta-Alanine  (cytosol)
   Genes: 1598_._258_._peg_._478
Subsystem: pyruvate fermentation to opines

1. L-Citrulline N5-carbamoyldihydrolase, EC 3.5.1.20
   H2O + 2 H+ + Citrulline <-> CO2 + NH3 + Ornithine  (cytosol)
   Genes: 1598_._258_._peg_._439
Subsystem: L-proline biosynthesis II (from arginine)

1. rxn07312, EC 2.1.1.41
   S-Adenosyl-L-methionine + Cycloartenol <-> S-Adenosyl-homocysteine + H+ + 24-Methylenecycloartanol  (cytosol)
   Genes: 1598_._258_._peg_._477
2. S-Adenosyl-L-methionine:zymosterol C-methyltransferase, EC 2.1.1.41
   S-Adenosyl-L-methionine + Zymosterol <-> S-Adenosyl-homocysteine + H+ + Fecosterol  (cytosol)
   Genes: 1598_._258_._peg_._477
Subsystem: Steroid biosynthesis

1. sucrose:sucrose 1'-beta-D-fructosyltransferase, EC 2.4.1.99
   2 Sucrose <-> D-Glucose + 1F-beta-D-Fructosylsucrose  (cytosol)
   Genes: 1598_._258_._peg_._1904
Subsystem: fructan biosynthesis

1. glycerol transport in/out via diffusion reversible
   Glycerol [cytosol] <-> Glycerol [extracellular]
   Genes: 1598_._258_._peg_._1382
Subsystem: glycerol degradation I

1. ATP:3'-dephospho-CoA 5-triphosphoribosyltransferase, EC 2.4.2.52, 2.7.8.25
   ATP + Dephospho-CoA <-> Adenine + 2'-(5''-triphosphoribosyl)-3'-dephospho-CoA  (cytosol)
   Genes: 1598_._258_._peg_._173
Subsystem: citrate lyase activation

1. rxn03762, EC 2.5.1.66
   L-Arginine + Glyceraldehyde3-phosphate <-> Phosphate + H+ + L-N2-(2-Carboxyethyl)arginine  (cytosol)
   Genes: 1598_._258_._peg_._1849 or 1598_._258_._peg_._187
Subsystem: Clavulanic acid biosynthesis

1. Sedoheptulose 1,7-bisphosphate D-glyceraldehyde-3-phosphate-lyase, EC 4.1.2.-, 4.1.2.13
   Sedoheptulose 1,7-bisphosphate <-> Glycerone-phosphate + D-Erythrose4-phosphate  (cytosol)
   Genes: 1598_._258_._peg_._1857
2. D-fructose-6-phosphate D-erythrose-4-phosphate-lyase (adding phosphate; acetyl-phosphate-forming), EC 4.1.2.22
   Phosphate + D-fructose-6-phosphate -> H2O + Acetylphosphate + D-Erythrose4-phosphate  (cytosol)
   Genes: 1598_._258_._peg_._1350
Subsystem: Carbon fixation in photosynthetic organisms

1. Acylamide aminohydrolase, EC 3.5.1.4
   H2O + Benzamide -> NH3 + Benzoate  (cytosol)
   Genes: 1598_._258_._peg_._42
Subsystem: Aminobenzoate degradation

1. (S)-3-Hydroxybutanoyl-CoA:NADP+ oxidoreductase, EC 1.1.1.157, 1.1.1.36
   NADP + 3-Hydroxybutanoyl-CoA <-> NADPH + 2 H+ + Acetoacetyl-CoA  (cytosol)
   Genes: 1598_._258_._peg_._1728
Subsystem: acetyl-CoA fermentation to butanoate II

1. acetyl-CoA:acetoacetyl-CoA C-acetyltransferase (thioester-hydrolysing, carboxymethyl-forming), EC 2.3.3.10, 4.1.3.5
   H2O + Acetyl-CoA + Acetoacetyl-CoA -> CoA + H+ + HMG-CoA  (cytosol)
   Genes: 1598_._258_._peg_._392
Subsystem: Synthesis and degradation of ketone bodies

1. D-glucose transport in via proton symport
   D-Glucose [extracellular] + H+ [extracellular] <-> D-Glucose [cytosol] + H+ [cytosol]
   Genes: 1598_._258_._peg_._111
Subsystem: 1,3-propanediol biosynthesis (engineered)

1. rxn07261, EC 2.7.8.1
   CMP + 2 H+ + Plasmenylethanolamine <-> CDPethanolamine + 1-Alkenyl-2-acylglycerol  (cytosol)
   Genes: 1598_._258_._peg_._312
2. CDPethanolamine:1-alkyl-2-acylglycerol ethanolaminephosphotransferase, EC 2.7.8.1
   CDPethanolamine + 1-Alkyl-2-acylglycerol <-> CMP + 2 H+ + 1-Alkyl-2-acylglycerophosphoethanolamine  (cytosol)
   Genes: 1598_._258_._peg_._312
Subsystem: Ether lipid metabolism

1. ATP:lipoate adenylyltransferase, EC 2.7.7.63
   ATP + Lipoate <-> PPi + Lipoyl-AMP  (cytosol)
   Genes: 1598_._258_._peg_._1341
Subsystem: Lipoic acid metabolism

1. UDP galactose:undecaprenyl-phosphate galactose phosphotransferase, EC 2.7.8.6
   UDP-galactose + Undecaprenylphosphate <-> UMP + alpha-D-Galactosyl-diphosphoundecaprenol  (cytosol)
   Genes: 1598_._258_._peg_._1028 or 1598_._258_._peg_._744
Subsystem: succinoglycan biosynthesis

1. rxn03921, EC 1.2.1.-
   H2O + NAD + 1-Hydroxy-2-naphthaldehyde <-> NADH + 2 H+ + 1-Hydroxy-2-naphthoate  (cytosol)
   Genes: 1598_._258_._peg_._342
2. 2-formylbenzoate:NAD+ oxidoreductase, EC 1.2.1.78
   H2O + NAD + o-Formylbenzoic acid <-> NADH + 2 H+ + Phthalate  (cytosol)
   Genes: 1598_._258_._peg_._342
Subsystem: Polycyclic aromatic hydrocarbon degradation

1. 6-Amino-2-oxohexanoate cyclation
   2-Oxo-6-aminocaproate -> H2O + H+ + delta1-Piperideine-2-carboxylate  (cytosol)
2. N2-(D-1-carboxylethyl)-L-lysine:NADP+ oxidoreductase (L-lysine-forming), EC 1.5.1.16
   H2O + NADP + Lysopine <-> NADPH + Pyruvate + L-Lysine + H+  (cytosol)
   Genes: 1598_._258_._peg_._1645 or 1598_._258_._peg_._39
Subsystem: Lysine degradation

1. trans-3-Chloro-2-propene-1-ol:NAD+ oxidoreductase, EC 1.1.1.1
   NAD + trans-3-Chloro-2-propene-1-ol <-> NADH + H+ + 3-Chloroallyl aldehyde  (cytosol)
   Genes: 1598_._258_._peg_._1136 or 1598_._258_._peg_._1174 or 1598_._258_._peg_._1248 or 1598_._258_._peg_._15
2. cis-3-Chloro-2-propene-1-ol:NAD+ oxidoreductase, EC 1.1.1.1
   NAD + cis-3-Chloro-2-propene-1-ol <-> NADH + H+ + cis-3-Chloroallyl aldehyde  (cytosol)
   Genes: 1598_._258_._peg_._1136 or 1598_._258_._peg_._1174 or 1598_._258_._peg_._1248 or 1598_._258_._peg_._15
Subsystem: Chloroalkane and chloroalkene degradation

1. S-Adenosyl-L-methionine:5,7,4'-trihydroxyflavone 4'-O-methyltransferase, EC 2.1.1.75
   S-Adenosyl-L-methionine + Apigenin <-> S-Adenosyl-homocysteine + H+ + Acacetin  (cytosol)
   Genes: 1598_._258_._peg_._1755
Subsystem: Flavone and flavonol biosynthesis

1. Farnesyl diphosphate:Isopentenyl diphosphate farnesyl cistransferase, EC 2.5.1.-
   Isopentenyldiphosphate + Farnesyldiphosphate -> PPi + H+ + trans,trans,cis-Geranylgeranyl diphosphate  (cytosol)
   Genes: 1598_._258_._peg_._404
Subsystem: rubber biosynthesis

1. beta-alanyl-CoA ammonia-lyase (acryloyl-CoA-forming), EC 4.3.1.6
   beta-Alanyl-CoA <-> NH3 + Acrylyl-CoA  (cytosol)
   Genes: 1598_._258_._peg_._441
2. L-aspartate 1-carboxy-lyase (beta-alanine-forming), EC 4.1.1.11, 4.1.1.15
   L-Aspartate + H+ -> CO2 + beta-Alanine  (cytosol)
   Genes: 1598_._258_._peg_._213
Subsystem: beta-Alanine metabolism

1. nitrite:NADP+ oxidoreductase, EC 1.7.1.2, 1.7.1.3
   H2O + NADP + Nitrite <-> NADPH + H+ + Nitrate  (cytosol)
   Genes: 1598_._258_._peg_._1696
Subsystem: Nitrogen metabolism

1. glycine synthase, EC 1.4.4.2, 1.8.1.4, 2.1.2.10
   NAD + Glycine + Tetrahydrofolate <-> NADH + CO2 + NH3 + 5-10-Methylenetetrahydrofolate  (cytosol)
   Genes: 1598_._258_._peg_._1769
2. hydroxypyruvate carboxy-lyase (glycolaldehyde-forming), EC 4.1.1.40
   H+ + Hydroxypyruvate <-> CO2 + Glycolaldehyde  (cytosol)
   Genes: 1598_._258_._peg_._1556
Subsystem: Glyoxylate and dicarboxylate metabolism

1. dimethylallyl-diphosphate:leachianone-G 2''-dimethylallyltransferase, EC 2.5.1.71
   DMAPP + Leachianone G <-> PPi + H+ + Sophoraflavanone G  (cytosol)
   Genes: 1598_._258_._peg_._861
Subsystem: sophoraflavanone G biosynthesis

1. rxn11040, EC 1.1.1.343, 1.1.1.44
   NAD + 6-Phospho-D-gluconate <-> NADH + CO2 + D-Ribulose5-phosphate  (cytosol)
   Genes: 1598_._258_._peg_._1396
Subsystem: heterolactic fermentation

1. F(1)-ATPase, EC 3.6.3.14, 7.1.2.2
   ADP [cytosol] + Phosphate [cytosol] + 4 H+ [extracellular] <-> H2O [cytosol] + ATP [cytosol] + 3 H+ [cytosol]
   Genes: 1598_._258_._peg_._181 and 1598_._258_._peg_._182 and 1598_._258_._peg_._183 and 1598_._258_._peg_._184
Subsystem: ATP biosynthesis

1. alanine racemase, EC 5.1.1.1
   L-Alanine <-> D-Alanine  (cytosol)
   Genes: 1598_._258_._peg_._1872 or 1598_._258_._peg_._1902
2. D-AlanineD-Alanine ligase (ADP-forming), EC 6.3.2.4
   ATP + 2 D-Alanine -> ADP + Phosphate + H+ + Ala-Ala  (cytosol)
Subsystem: D-Alanine metabolism

1. CTP:3-deoxy-D-manno-octulosonate cytidylyltransferase, EC 2.7.7.38
   CTP + KDO -> PPi + H+ + CMP-KDO  (cytosol)
   Genes: 1598_._258_._peg_._405
Subsystem: Lipopolysaccharide biosynthesis

1. D-lactate dehydrogenase, EC 1.1.-.-, 1.1.2.4, 1.1.5.-
   D-Lactate + Ubiquinone-8 -> Pyruvate + Ubiquinol-8  (cytosol)
   Genes: 1598_._258_._peg_._1285 or 1598_._258_._peg_._1665 or 1598_._258_._peg_._399
Subsystem: superpathway of methylglyoxal degradation

1. dihydronicotinamide adenine dinucleotide-coenzyme Q reductase, EC 1.6.5.2, 1.6.5.3, 1.6.5.9
   NADH + H+ + Ubiquinone-8 -> NAD + Ubiquinol-8  (cytosol)
   Genes: 1598_._258_._peg_._229
Subsystem: aerobic respiration I (cytochrome c)

1. 2'-hydroxybiphenyl-2-sulfinate sulfohydrolase, EC 3.13.1.3
   H2O + 2'-Hydroxybiphenyl-2-sulfinate <-> Sulfite + 2-Biphenylol  (cytosol)
   Genes: 1598_._258_._peg_._1708
Subsystem: dibenzothiophene desulfurization

1. 3-Ketolactose galactohydrolase, EC 3.2.1.23
   H2O + 3-Ketolactose <-> beta-D-Glucose + 3-Keto-beta-D-galactose  (cytosol)
   Genes: 1598_._258_._peg_._781
Subsystem: lactose degradation II

1. (3S)-3-Hydroxyacyl-CoA:NAD+ oxidoreductase, EC 1.1.1.35
   NAD + (Hydroxymethylphenyl)succinyl-CoA <-> NADH + H+ + Benzoylsuccinyl-CoA  (cytosol)
   Genes: 1598_._258_._peg_._1728
Subsystem: Toluene degradation

1. violaxanthin-neoxanthin isomerase (epoxide-opening), EC 5.3.99.9
   Violaxanthin <-> Neoxanthin  (cytosol)
   Genes: 1598_._258_._peg_._1772 or 1598_._258_._peg_._1911
2. violaxanthin-neoxanthin isomerase (epoxide-opening), EC 5.3.99.9
   9'-cis-Neoxanthin <-> 9-cis-Violaxanthin  (cytosol)
   Genes: 1598_._258_._peg_._1772 or 1598_._258_._peg_._1911
Subsystem: Carotenoid biosynthesis

1. (Z)-phenylacetaldehyde-oxime hydro-lyase, EC 4.99.1.7
   (Z)-Phenylacetaldehyde oxime <-> H2O + Benzyl cyanide  (cytosol)
   Genes: 1598_._258_._peg_._1872
Subsystem: Cyanoamino acid metabolism

1. Trichloroethanol:NAD+ oxidoreductase, EC 1.1.1.1
   NADH + H+ + Chloral hydrate <-> H2O + NAD + Trichloroethanol  (cytosol)
   Genes: 1598_._258_._peg_._1136 or 1598_._258_._peg_._1174 or 1598_._258_._peg_._1248 or 1598_._258_._peg_._15
Subsystem: Metabolism of xenobiotics by cytochrome P450

1. CMP-N-acetylneuraminate:alpha-N-acetylneuraminyl-2,3-beta-D-galactoside alpha-2,8-N-acetylneuraminyltransferase, EC 2.4.99.8
   CMP-N-acetylneuraminate + GM3 <-> CMP + H+ + GD3  (cytosol)
   Genes: 1598_._258_._peg_._831
2. D-Galactosyl-N-acetyl-D-galactosaminyl-(N-acetylneuraminyl)-D- galactosyl-D-glucosylceramide galactohydrolase, EC 3.2.1.23
   H2O + GM1 <-> Galactose + GM2  (cytosol)
   Genes: 1598_._258_._peg_._781
Subsystem: Glycosphingolipid biosynthesis - ganglio series

1. S-methylmethionine homocysteine transmethylase, EC 2.1.1.10
   Homocysteine + S-Methyl-L-methionine <-> 2 L-Methionine + H+  (cytosol)
   Genes: 1598_._258_._peg_._711
Subsystem: L-methionine salvage from L-homocysteine

1. 2-Isopentenyl-diphosphate:ATP delta2-isopentenyltransferase, EC 2.5.1.-, 2.5.1.112
   ATP + DMAPP <-> PPi + H+ + Isopentenyl-ATP  (cytosol)
   Genes: 1598_._258_._peg_._929
2. 2-Isopentenyl-diphosphate:ADP delta2-isopentenyltransferase, EC 2.5.1.-, 2.5.1.112
   ADP + DMAPP <-> PPi + H+ + Isopentenyl-ADP  (cytosol)
   Genes: 1598_._258_._peg_._929
Subsystem: Zeatin biosynthesis

1. rxn04658, EC 1.2.1.-
   NADPH + H+ + N2-Acetyl-L-aminoadipyl-delta-phosphate -> NADP + Phosphate + N2-Acetyl-L-aminoadipate semialdehyde  (cytosol)
   Genes: 1598_._258_._peg_._342
Subsystem: L-lysine biosynthesis V

1. 5-fluorouridine monophosphate:diphosphate phospho-alpha-D-ribosyl-transferase, EC 2.4.2.10
   PRPP + 5-FU <-> PPi + 5-Fluorouridine monophosphate  (cytosol)
   Genes: 1598_._258_._peg_._1767
2. 5'-deoxy-5-fluorocytidine aminohydrolase, EC 3.5.4.5
   H2O + H+ + 5'-Deoxy-5-fluorocytidine <-> NH3 + Doxifluridine  (cytosol)
   Genes: 1598_._258_._peg_._834
Subsystem: Drug metabolism - other enzymes

1. AMID5, EC 3.5.1.4
   H2O + Acrylamide -> NH3 + Acrylate  (cytosol)
   Genes: 1598_._258_._peg_._42
Subsystem: Styrene degradation

1. methyloxaloacetate carboxy-lyase (2-oxobutanoate-forming), EC 4.1.1.3
   CO2 + 2-Oxobutyrate <-> H+ + Methyloxaloacetate  (cytosol)
   Genes: 1598_._258_._peg_._557
Subsystem: C5-Branched dibasic acid metabolism

1. 3,4-Dihydroxyphenylethyleneglycol:NAD+ oxidoreductase, EC 1.1.1.1
   NAD + 3,4-Dihydroxyphenylethyleneglycol <-> NADH + H+ + 3,4-Dihydroxymandelaldehyde  (cytosol)
   Genes: 1598_._258_._peg_._1136 or 1598_._258_._peg_._1174 or 1598_._258_._peg_._1248 or 1598_._258_._peg_._15
Subsystem: Tyrosine metabolism

1. ATP:Sedoheptulose 7-phosphate 1-phosphotransferase, EC 2.7.1.11
   ATP + Sedoheptulose7-phosphate <-> ADP + H+ + Sedoheptulose 1,7-bisphosphate  (cytosol)
   Genes: 1598_._258_._peg_._1138 or 1598_._258_._peg_._942
Subsystem: sedoheptulose bisphosphate bypass

1. D-glucose-6-phosphate:NADP+ 1-oxidoreductase, EC 1.1.1.363, 1.1.1.49
   NADP + D-glucose-6-phosphate <-> NADPH + H+ + 6-phospho-D-glucono-1-5-lactone  (cytosol)
   Genes: 1598_._258_._peg_._1395
Subsystem: pentose phosphate pathway (oxidative branch) I

1. propanal:NAD+ oxidoreductase (CoA-acylating), EC 1.2.1.-, 1.2.1.87
   NAD + CoA + Propanal <-> NADH + H+ + Propionyl-CoA  (cytosol)
   Genes: 1598_._258_._peg_._1365
Subsystem: Xylene degradation

1. S-adenosyl-L-methionine:S-adenosyl-L-methionine 3-amino-3-carboxypropyltransferase, EC 2.5.1.43
   3 S-Adenosyl-L-methionine <-> 4 H+ + 3 5-Methylthioadenosine + Nicotianamine  (cytosol)
   Genes: 1598_._258_._peg_._1423
Subsystem: 2'-deoxymugineic acid phytosiderophore biosynthesis

1. D-Arabinonate hydro-lyase, EC 4.2.1.5
   D-Arabinonate <-> H2O + 2-Dehydro-3-deoxy-D-xylonate  (cytosol)
   Genes: 1598_._258_._peg_._1206
Subsystem: superpathway of pentose and pentitol degradation

1. UDP-N-acetyl-D-mannosamine:N-acetyl-beta-D-glucosaminyldiphosphoundecaprenol beta-1,4-N-acetylmannosaminyltransferase, EC 2.4.1.187
   UDP-N-acetyl-D-mannosamine + Undecaprenyl diphospho N-acetyl-glucosamine -> UDP + N-Acetyl-beta-D-mannosaminyl-1,4-N-acetyl-D- glucosaminyldiphosphoundecaprenol  (cytosol)
Subsystem: poly(ribitol phosphate) wall teichoic acid biosynthesis I (B. subtilis)

1. UDP-N-acetyl-D-glucosamine:undecaprenyl-phosphate N-acetyl-D-glucosamine phosphotransferase, EC 2.7.8.33
   UDP-N-acetylglucosamine + Undecaprenylphosphate -> UMP + Undecaprenyl diphospho N-acetyl-glucosamine  (cytosol)
Subsystem: enterobacterial common antigen biosynthesis

1. (S)-3-methyl-2-oxopentanoate:NAD+ 2-oxidoreductase (CoA-methylbutanoylating), EC 1.2.1.-, 1.2.1.25
   NAD + CoA + 3MOP -> NADH + CO2 + 2-Methylbutyryl-CoA  (cytosol)
Subsystem: L-isoleucine degradation I